# De Novo Triacylglycerol Biosynthesis TG(i-20:0/i-12:0/i-12:0) (SMP0107486, PW108527)

Organism: Rattus norvegicus
Category: Metabolic

## Summary
A triglyceride (TG, triacylglycerol, TAG, or triacylglyceride) is an ester derived from glycerol and three fatty acids. Triglycerides are the main constituents of body fat in humans and other animals, as well as vegetable fat. They are also present in the blood to enable the bidirectional transference of adipose fat and blood glucose from the liver, and are a major component of human skin oils (Wikipedia). De novo biosynthesis of triglycerides is also known as the phosphatidic acid pathway, and it is mainly associated with the liver and adipose tissue. All membrane-localized enzymes are coloured dark green in the image. First, dihydroxyacetone phosphate (or glycerone phosphate) from glycolysis is used by the cytosolic enzyme glycerol-3-phosphate dehydrogenase [NAD(+)] to synthesize sn-glycerol 3-phosphate. Second, the mitochondrial outer membrane enzyme glycerol-3-phosphate acyltransferase esterifies an acyl-group to the sn-1 position of sn-glycerol 3-phosphate to form 1-acyl-sn-glycerol 3-phosphate (lysophosphatidic acid or LPA). The next three steps are localized to the endoplasmic reticulum membrane. The enzyme 1-acyl-sn-glycerol-3-phosphate acyltransferase converts LPA into phosphatidic acid (1,2-diacyl-sn-glycerol 3-phosphate) by esterifying an acyl-group to the sn-2 position of the glycerol backbone. Next, magnesium-dependent phosphatidate phosphatase catalyzes the conversion of phosphatidic acid into diacylglycerol. Last, the enzyme diacylglycerol O-acyltransferase synthesizes triacylglycerol from diacylglycerol and a fatty acyl-CoA.

## Reactions and transport
1. NADH + Dihydroxyacetone phosphate + Hydrogen Ion => NAD + Glycerol 3-phosphate; enzyme: Glycerol-3-phosphate dehydrogenase [NAD(+)], cytoplasmic (Gpd1l)
2. Isoeicosanoyl-CoA + Glycerol 3-phosphate => Coenzyme A + LPA(i-20:0/0:0); enzyme: Glycerol-3-phosphate acyltransferase 2, mitochondrial (Gpat2)
3. Transport: LPA(i-20:0/0:0) [Mitochondrial Outer Membrane] => LPA(i-20:0/0:0) [Endoplasmic Reticulum Membrane]
4. LPA(i-20:0/0:0) + Isododecanoyl-CoA => Coenzyme A + PA(i-20:0/i-12:0); enzyme: 1-acylglycerol-3-phosphate O-acyltransferase 1
5. PA(i-20:0/i-12:0) + Water => DG(i-20:0/i-12:0/0:0) + Phosphate; enzyme: Lipin 2
6. Isododecanoyl-CoA + DG(i-20:0/i-12:0/0:0) => Coenzyme A + TG(i-20:0/i-12:0/i-12:0); enzyme: Diacylglycerol O-acyltransferase (Dgat1)

## Linked pathways
Glycolysis via Dihydroxyacetone phosphate

## Proteins
Glycerol-3-phosphate dehydrogenase [NAD(+)] (Gpd1l, D3ZAP9); Glycerol-3-phosphate acyltransferase 2, mitochondrial (Gpat2, D3ZI76); 1-acylglycerol-3-phosphate O-acyltransferase 1; Lipin 2; Diacylglycerol O-acyltransferase 1 (Dgat1, Q9ERM3)

## Metabolites
Coenzyme A; DG(i-20:0/i-12:0/0:0); Dihydroxyacetone phosphate; Glycerol 3-phosphate; Hydrogen Ion; Isododecanoyl-CoA; Isoeicosanoyl-CoA; LPA(i-20:0/0:0); NAD; NADH; PA(i-20:0/i-12:0); Phosphate; TG(i-20:0/i-12:0/i-12:0); Water